Alanine, aspartate and glutamate metabolism in Thermodesulfatator indicus (strain DSM 15286 / JCM 11887 / CIR29812)
Subsystem of Path2Models BMID000000141076, a genome-scale metabolic model of Thermodesulfatator indicus (strain DSM 15286 / JCM 11887 / CIR29812). It holds 26 reactions and 36 genes.
The model assigns no subsystems; reactions are grouped by the KEGG pathway of their KEGG reaction, so a group may be only a fragment of its pathway. Arrows are two-way because the pipeline did not curate directions.

- H2O + L-glutamine zwitterion + 5-phosphoribosyl diphosphate <-> diphosphate(3-) + 5-phosphonato-D-ribosylaminium(1-) + L-glutamate in the intracellular. 5-phosphoribosylamine:diphosphate phospho-alpha-D-ribosyltransferase (glutamate-amidating) (EC 2.4.2.14), encoded by Thein_1038 or MetaCyc_GI6G_1067_MONOMER.
- H2O + 2 ATP + L-glutamine zwitterion + bicarbonate <-> 2 H(+) + carbamoyl phosphate(2-) + 2 ADP + L-glutamate + phosphate in the intracellular. hydrogen-carbonate:L-glutamine amido-ligase (ADP-forming, carbamate-phosphorylating) (EC 6.3.5.5), encoded by Thein_0143 or Thein_0257 or Thein_1068 or MetaCyc_GI6G_260_MONOMER or MetaCyc_GI6G_1001_MONOMER or MetaCyc_GI6G_1097_MONOMER.
- H(+) + N-carbamoyl-L-aspartate(2-) + phosphate <-> carbamoyl phosphate(2-) + L-aspartate(1-) in the intracellular. carbamoyl-phosphate:L-aspartate carbamoyltransferase (EC 2.1.3.2), encoded by Thein_0992 or MetaCyc_GI6G_1020_MONOMER.
- H(+) + IMP(2-) + L-aspartate(1-) + GTP <-> 2 H(+) + GDP(2-) + N(6)-(1,2-dicarboxylatoethyl)-AMP(4-) + phosphate in the intracellular. IMP:L-aspartate ligase (GDP-forming) (EC 6.3.4.4), encoded by Thein_1987 or MetaCyc_GI6G_2042_MONOMER.
- AMP + fumarate(2-) <-> N(6)-(1,2-dicarboxylatoethyl)-AMP(4-) in the intracellular. N6-(1,2-dicarboxyethyl)AMP AMP-lyase (fumarate-forming) (EC 4.3.2.2), encoded by Thein_1867 or MetaCyc_GI6G_1915_MONOMER.
- H2O + ATP + L-glutamine zwitterion + L-aspartate(1-) <-> H(+) + diphosphate(3-) + AMP + L-asparagine zwitterion + L-glutamate in the intracellular. L-aspartate:L-glutamine amido-ligase (AMP-forming) (EC 6.3.5.4), encoded by Thein_0709 or Thein_1736 or MetaCyc_GI6G_725_MONOMER or MetaCyc_GI6G_1387_MONOMER or MetaCyc_GI6G_1780_MONOMER.
- H(+) + diphosphate(3-) + AMP + L-asparagine zwitterion <-> NH4(+) + ATP + L-aspartate(1-) in the intracellular. L-aspartate:ammonia ligase (AMP-forming) (EC 6.3.1.1, 6.3.5.4), encoded by Thein_0709 or Thein_1736 or MetaCyc_GI6G_725_MONOMER or MetaCyc_GI6G_1387_MONOMER or MetaCyc_GI6G_1780_MONOMER.
- D-aspartate(1-) <-> L-aspartate(1-) in the intracellular. aspartate racemase (EC 5.1.1.13), encoded by Thein_0386 or MetaCyc_GI6G_394_MONOMER.
- H2O + dioxygen + L-aspartate(1-) <-> NH4(+) + hydrogen peroxide + oxaloacetate in the intracellular. L-Aspartic acid:oxygen oxidoreductase (deaminating) (EC 1.4.3.15, 1.4.3.16, 1.4.3.2), encoded by Thein_0201.
- NH4(+) + fumarate(2-) <-> L-aspartate(1-) in the intracellular. L-Aspartate ammonia-lyase (EC 3.5.1.38, 4.3.1.1), encoded by Thein_0491.
- oxaloacetate + L-glutamate <-> 2-oxoglutarate + L-aspartate(1-) in the intracellular. L-Aspartate:2-oxoglutarate aminotransferase (EC 2.6.1.1), encoded by Thein_1377 or Thein_2212 or Thein_0043.
- pyruvate + L-glutamate <-> 2-oxoglutarate + L-alanine zwitterion in the intracellular. L-Alanine:2-oxoglutarate aminotransferase (EC 2.6.1.2), encoded by Thein_0043 or Thein_1377 or Thein_2212.
- H(+) + NADH(2-) + 2-oxoglutarate + L-glutamine zwitterion <-> NAD(+) + 2 L-glutamate in the intracellular. L-glutamate:NAD+ oxidoreductase (transaminating) (EC 1.4.1.14), encoded by Thein_1377 or Thein_2212 or Thein_0709 or Thein_1736.
- H(+) + L-glutamine zwitterion + ADP + phosphate <-> NH4(+) + ATP + L-glutamate in the intracellular. L-Glutamate:ammonia ligase (ADP-forming) (EC 6.3.1.2), encoded by Thein_2196 or MetaCyc_GI6G_2252_MONOMER.
- L-glutamine zwitterion + beta-D-fructofuranose 6-phosphate(2-) <-> 2-ammonio-2-deoxy-D-glucopyranose 6-phosphate(1-) + L-glutamate in the intracellular. L-glutamine:D-fructose-6-phosphate isomerase (deaminating) (EC 2.6.1.16), encoded by Thein_1218 or Thein_1525 or MetaCyc_GI6G_1250_MONOMER.
- H2O + L-glutamine zwitterion <-> NH4(+) + L-glutamate in the intracellular. L-Glutamine amidohydrolase (EC 1.4.1.13, 1.4.7.1, 3.5.1.2, 3.5.1.38, 4.3.3.6, 6.3.5.4, 6.3.5.5), encoded by Thein_2196 or MetaCyc_GI6G_260_MONOMER or MetaCyc_GI6G_725_MONOMER or MetaCyc_GI6G_1001_MONOMER or MetaCyc_GI6G_1097_MONOMER or MetaCyc_GI6G_1387_MONOMER or MetaCyc_GI6G_1780_MONOMER or MetaCyc_GI6G_945_MONOMER.
- H(+) + 2-oxoglutarate + L-glutamine zwitterion + NADPH <-> NADP(+) + 2 L-glutamate in the intracellular. L-Glutamate:NADP+ oxidoreductase (transaminating) (EC 1.4.1.13), encoded by Thein_1377 or Thein_2212 or Thein_0709 or Thein_1736 or MetaCyc_GI6G_945_MONOMER.
- H2O + NAD(+) + L-glutamate <-> H(+) + NADH(2-) + NH4(+) + 2-oxoglutarate in the intracellular. L-glutamate:NAD+ oxidoreductase (deaminating) (EC 1.4.1.2, 1.4.1.3, 1.4.1.4), encoded by Thein_1377 or Thein_2212.
- H2O + NADP(+) + L-glutamate <-> H(+) + NH4(+) + 2-oxoglutarate + NADPH in the intracellular. L-Glutamate:NADP+ oxidoreductase (deaminating) (EC 1.4.1.13, 1.4.1.2, 1.4.1.3, 1.4.1.4), encoded by Thein_1377 or Thein_2212 or MetaCyc_GI6G_945_MONOMER.
- NH4(+) + L-aspartate(1-) <-> L-asparagine zwitterion + H2O in the intracellular. L-Asparagine amidohydrolase (EC 3.5.1.1, 3.5.1.38, 3.5.5.4), encoded by Thein_0709 or Thein_1736.
- H2O + L-alanine zwitterion + NAD(+) <-> H(+) + NADH(2-) + NH4(+) + pyruvate in the intracellular. L-Alanine:NAD+ oxidoreductase (deaminating) (EC 1.4.1.1), encoded by Thein_0043.
- 3 H(+) + carbamoyl phosphate(2-) + 2 ADP + phosphate <-> CO(2) + NH4(+) + H2O + 2 ATP in the intracellular. Carbon-dioxide:ammonia ligase (ADP-forming,carbamate-phosphorylating) (EC 6.3.4.16), encoded by MetaCyc_GI6G_260_MONOMER or MetaCyc_GI6G_1097_MONOMER.
- pyruvate + glycine <-> L-alanine zwitterion + glyoxylate in the intracellular. L-Alanine:glyoxylate aminotransferase (EC 2.6.1.44), encoded by Thein_0043.
- pyruvate + L-aspartate(1-) <-> L-alanine zwitterion + oxaloacetate in the intracellular. L-alanine:oxaloacetate aminotransferase (EC 2.6.1.12), encoded by Thein_0043.
- H(+) + diphosphate(3-) + AMP + (N(omega)-L-arginino)succinate(1-) <-> L-citrulline zwitterion + ATP + L-aspartate(1-) in the intracellular. L-Citrulline:L-aspartate ligase (AMP-forming) (EC 6.3.4.5), encoded by Thein_0557 or MetaCyc_GI6G_570_MONOMER.
- L-argininium(1+) + fumarate(2-) <-> (N(omega)-L-arginino)succinate(1-) in the intracellular. 2-(Nomega-L-arginino)succinate arginine-lyase (fumarate-forming) (EC 4.3.2.1), encoded by Thein_1300 or MetaCyc_GI6G_1333_MONOMER.